One subsystem of Path2Models BMID000000141832, a genome-scale metabolic model of Leptospira interrogans serogroup Icterohaemorrhagiae serovar Lai (strain 56601): 25 reactions and 50 genes.
The model assigns no subsystems; reactions are grouped by the KEGG pathway of their KEGG reaction, so a group may be only a fragment of its pathway. Arrows are two-way because the pipeline did not curate directions.

- (6S)-5,6,7,8-tetrahydrofolate + N-formylmethionyl-tRNA(fMet) <-> 10-formyltetrahydrofolate(2-) + Met-tRNA(Met) in the intracellular. 10-Formyltetrahydrofolate:L-methionyl-tRNA N-formyltransferase (EC 2.1.2.9), encoded by LA_1596 or LA_2396.
- H(+) + diphosphate(3-) + AMP + Met-tRNA(Met) <-> ATP + L-methionine zwitterion + tRNA(Met) in the intracellular. L-Methionine:tRNAMet ligase (AMP-forming) (EC 6.1.1.10), encoded by LA_3918 or MetaCyc_GJBB_3106_MONOMER.
- H(+) + ATP + L-cysteine zwitterion + tRNA(Cys) <-> diphosphate(3-) + AMP + L-cysteinyl-tRNA(Cys) in the intracellular. L-Cysteine:tRNA(Cys) ligase (AMP-forming) (EC 6.1.1.16), encoded by LA_1863 or MetaCyc_GJBB_1494_MONOMER.
- ATP + L-glutamate + tRNA(Glu) <-> diphosphate(3-) + AMP + L-glutamyl-tRNA(Glu) in the intracellular. L-glutamate:tRNA(Glu) ligase (AMP-forming) (EC 6.1.1.17, 6.1.1.24), encoded by LA_4190 or MetaCyc_GJBB_3317_MONOMER.
- H2O + ATP + L-glutamine zwitterion + L-glutamyl-tRNA(Glu) <-> 2 H(+) + ADP + L-glutamate + Gln-tRNA(Gln) + phosphate in the intracellular. Glu-tRNA(Gln):L-glutamine amido-ligase(ADP-forming) (EC 6.3.5.7), encoded by LA_0256 or LA_2507 or LA_2508 or MetaCyc_GJBB_216_MONOMER or MetaCyc_GJBB_2047_MONOMER or MetaCyc_GJBB_2048_MONOMER.
- H(+) + diphosphate(3-) + AMP + Gln-tRNA(Gln) <-> ATP + L-glutamine zwitterion + tRNA(Gln) in the intracellular. L-Glutamine:tRNA(Gln) ligase (AMP-forming) (EC 6.1.1.18), no gene assigned.
- H2O + ATP + L-glutamine zwitterion + L-aspartyl-tRNA(Asn) <-> 2 H(+) + ADP + L-glutamate + Asn-tRNA(Asn) + phosphate in the intracellular. Asp-tRNA(Asn):L-glutamine amido-ligase (ADP-forming) (EC 6.3.5.6), encoded by LA_0256 or LA_2507 or LA_2508.
- H(+) + diphosphate(3-) + AMP + Asn-tRNA(Asn) <-> L-asparagine zwitterion + ATP + tRNA(Asn) in the intracellular. L-Asparagine:tRNA(Asn) ligase (AMP-forming) (EC 6.1.1.22), encoded by LA_1866 or MetaCyc_GJBB_1497_MONOMER.
- H(+) + ATP + tRNA(Gln) + L-glutamate <-> diphosphate(3-) + AMP + L-glutamyl-tRNA(Glu) in the intracellular. L-Glutamate:tRNA(Gln) ligase (AMP-forming) (EC 6.1.1.24), encoded by MetaCyc_GJBB_3317_MONOMER.
- H(+) + diphosphate(3-) + AMP + L-isoleucyl-tRNA(Ile) <-> L-isoleucine zwitterion + ATP + tRNA(Ile) in the intracellular. L-Isoleucine:tRNA(Ile) ligase (AMP-forming) (EC 6.1.1.5), encoded by LA_1325 or MetaCyc_GJBB_1059_MONOMER.
- H(+) + diphosphate(3-) + AMP + L-histidyl-tRNA(His) <-> L-histidine zwitterion + ATP + tRNA(His) in the intracellular. L-Histidine:tRNA(His) ligase (AMP-forming) (EC 6.1.1.21), encoded by LA_0054 or MetaCyc_GJBB_48_MONOMER.
- H(+) + diphosphate(3-) + AMP + L-phenylalanyl-tRNA(Phe) <-> ATP + tRNA(Phe) + L-phenylalanine in the intracellular. L-Phenylalanine:tRNA(Ala) ligase (AMP-forming) (EC 6.1.1.20), encoded by LA_4035 or LA_4150 or MetaCyc_GJBB_3194_MONOMER or MetaCyc_GJBB_3283_MONOMER.
- 2 H(+) + diphosphate(3-) + AMP + Arg-tRNA(Arg) <-> ATP + L-argininium(1+) + tRNA(Arg) in the intracellular. L-Arginine:tRNA(Arg) ligase (AMP-forming) (EC 6.1.1.19), encoded by LA_1688 or MetaCyc_GJBB_1362_MONOMER.
- H(+) + diphosphate(3-) + AMP + glycyl-tRNA(Gly) <-> glycine + ATP + tRNA(Gly) in the intracellular. glycine:tRNA(Gly) ligase (AMP-forming) (EC 6.1.1.14), encoded by LA_1388 or MetaCyc_GJBB_1106_MONOMER.
- ATP + L-aspartate(1-) + tRNA(Asp) <-> diphosphate(3-) + AMP + L-aspartyl-tRNA(Asn) in the intracellular. L-Aspartate:tRNA(Asp) ligase (AMP-forming) (EC 6.1.1.12, 6.1.1.23), encoded by LA_1680 or MetaCyc_GJBB_1355_MONOMER.
- H(+) + diphosphate(3-) + AMP + L-seryl-tRNA(Ser) <-> ATP + L-serine + tRNA(Ser) in the intracellular. L-Serine:tRNA(Ser) ligase (AMP-forming) (EC 6.1.1.11), encoded by LA_4339 or MetaCyc_GJBB_3442_MONOMER.
- H(+) + ATP + L-serine + tRNA(Sec) <-> diphosphate(3-) + AMP + L-seryl-tRNA(Sec) in the intracellular. L-serine:tRNASec ligase (AMP-forming) (EC 6.1.1.11), encoded by LA_4339 or MetaCyc_GJBB_3442_MONOMER.
- H(+) + diphosphate(3-) + AMP + L-valyl-tRNA(Val) <-> L-valine zwitterion + ATP + tRNA(Val) in the intracellular. L-Valine:tRNAVal ligase (AMP-forming) (EC 6.1.1.9), encoded by LA_3763 or MetaCyc_GJBB_2991_MONOMER.
- H(+) + diphosphate(3-) + AMP + Ala-tRNA(Ala) <-> ATP + L-alanine zwitterion + tRNA(Ala) in the intracellular. L-Alanine:tRNA(Ala) ligase (AMP-forming) (EC 6.1.1.7), encoded by LA_3407 or MetaCyc_GJBB_2716_MONOMER.
- H(+) + ATP + L-lysinium(1+) + MNXM95609 <-> diphosphate(3-) + AMP + L-lysyl-tRNA(Lys) in the intracellular. L-Lysine:tRNALys ligase (AMP-forming) (EC 6.1.1.6), encoded by LA_1995 or LB_329 or MetaCyc_GJBB_1605_MONOMER or MetaCyc_GJBB_3720_MONOMER.
- H(+) + diphosphate(3-) + AMP + Leu-tRNA(Leu) <-> L-leucine zwitterion + ATP + tRNA(Leu) in the intracellular. L-Leucine:tRNA(Leu) ligase (AMP-forming) (EC 6.1.1.4), encoded by LA_3714 or MetaCyc_GJBB_2955_MONOMER.
- H(+) + diphosphate(3-) + AMP + L-threonyl-tRNA(Thr) <-> L-threonine zwitterion + ATP + tRNA(Thr) in the intracellular. L-Threonine:tRNA(Thr) ligase (AMP-forming) (EC 6.1.1.3), encoded by LA_1240 or MetaCyc_GJBB_999_MONOMER.
- H(+) + diphosphate(3-) + AMP + L-tryptophyl-tRNA(Trp) <-> ATP + tRNA(Trp) + L-tryptophan zwitterion in the intracellular. L-Tryptophan -tRNA(Trp) ligase (AMP-forming) (EC 6.1.1.2), encoded by LA_0408 or MetaCyc_GJBB_347_MONOMER.
- H(+) + diphosphate(3-) + AMP + L-tyrosyl-tRNA(Tyr) <-> ATP + L-tyrosine zwitterion + tRNA(Tyr) in the intracellular. L-Tyrosine:tRNA(Tyr) ligase (AMP-forming) (EC 6.1.1.1), encoded by LA_2237 or MetaCyc_GJBB_1817_MONOMER.
- H(+) + diphosphate(3-) + AMP + L-prolyl-tRNA(Pro) <-> L-proline + ATP + tRNA(Pro) in the intracellular. L-proline:tRNA(Pro) ligase (AMP-forming) (EC 6.1.1.15), encoded by LA_3290 or MetaCyc_GJBB_2626_MONOMER.

Genes: LA_1596, LA_2396, LA_4190, MetaCyc_GJBB_3317_MONOMER, LA_1325, MetaCyc_GJBB_1059_MONOMER, LA_1866, MetaCyc_GJBB_1497_MONOMER, LA_0054, MetaCyc_GJBB_48_MONOMER, LA_4035, LA_4150, MetaCyc_GJBB_3194_MONOMER, MetaCyc_GJBB_3283_MONOMER, LA_1688, MetaCyc_GJBB_1362_MONOMER, LA_1863, MetaCyc_GJBB_1494_MONOMER, LA_1388, MetaCyc_GJBB_1106_MONOMER, LA_1680, MetaCyc_GJBB_1355_MONOMER, LA_4339, MetaCyc_GJBB_3442_MONOMER, LA_3918, MetaCyc_GJBB_3106_MONOMER, LA_3763, MetaCyc_GJBB_2991_MONOMER, LA_3407, MetaCyc_GJBB_2716_MONOMER, LA_1995, LB_329, MetaCyc_GJBB_1605_MONOMER, MetaCyc_GJBB_3720_MONOMER, LA_3714, MetaCyc_GJBB_2955_MONOMER, LA_1240, MetaCyc_GJBB_999_MONOMER, LA_0408, MetaCyc_GJBB_347_MONOMER, LA_2237, MetaCyc_GJBB_1817_MONOMER, LA_3290, MetaCyc_GJBB_2626_MONOMER, LA_0256, LA_2507, LA_2508, MetaCyc_GJBB_216_MONOMER, MetaCyc_GJBB_2047_MONOMER, MetaCyc_GJBB_2048_MONOMER

Subsystem: Aminoacyl-tRNA biosynthesis